Phosphate and sulfur in an organism or community that the file does not name
Subsystem of GCF_001611015.1 (allons42/eBiota), a genome-scale metabolic model of an organism or community that the file does not name. It holds 7 reactions and 1 gene.
The model file names no subsystems; reactions are grouped by the subsystem or pathway that their identifiers have in BiGG, VMH, KEGG or MetaCyc, so a group may be only a fragment of its pathway.

1. FMN dependent monooxygenase  ethanesulfonate (FDMO1)
   O2 + Ethanesulfonate + Flavin mononucleotide reduced => Acetaldehyde + FMN + H+ + H2O + Sulfite  (cytosol)
   Genes: WP_054930343.1

2. FmnRD dependent monooxygenase  methanesulfonate (FDMO_1)
   Methanesulfonate + O2 + Flavin mononucleotide reduced => Formaldehyde + FMN + H+ + H2O + Sulfite  (cytosol)
   Genes: WP_054930343.1

3. FMN dependent monooxygenase  butanesulfonate (FDMO2_1)
   O2 + Butanesulfonate + Flavin mononucleotide reduced => Butanal + FMN + H+ + H2O + Sulfite  (cytosol)
   Genes: WP_054930343.1

4. FMN dependent monooxygenase  hexanesulfonate (FDMO3_1)
   O2 + Flavin mononucleotide reduced + Hexanesulfonate => FMN + H+ + H2O + Sulfite + Hexanal  (cytosol)
   Genes: WP_054930343.1

5. FMN dependent monooxygenase  taurine (FDMO4_1)
   O2 + Taurine + Flavin mononucleotide reduced => FMN + H+ + H2O + Sulfite + Aminoacetaldehyde  (cytosol)
   Genes: WP_054930343.1

6. FMN dependent monooxygenase  sulfoacetate (FDMO5_1)
   O2 + Flavin mononucleotide reduced + Sulfoacetate => FMN + Glyoxylate + H+ + H2O + Sulfite  (cytosol)
   Genes: WP_054930343.1

7. FMN dependent monooxygenase  isethionate (FDMO6_1)
   O2 + Flavin mononucleotide reduced + Isethionate => FMN + Glycolaldehyde + H+ + H2O + Sulfite  (cytosol)
   Genes: WP_054930343.1